One subsystem of Bacteroides_intestinalis (ChildrenGutMicrobialGEMs), a genome-scale metabolic model of Bacteroides intestinalis: 27 reactions.

- Dimethylbenzimidazole + Nicotinate ribonucleotide <=> H+ + Niacin + alpha-Ribazole 5'-phosphate in the cyrosol. Nicotinate-nucleotide:dimethylbenzimidazole (EC 2.4.2.21), no gene assigned.
- H2O + alpha-Ribazole 5'-phosphate => H+ + Phosphate + alpha-Ribazole in the cyrosol. alpha-ribazole 5-phosphate phosphatase (EC 3.1.3.73), no gene assigned.
- Adenosylcobinamide-GDP + alpha-Ribazole => GMP + Calomide in the cyrosol. Adenosylcobalamin 5'-phosphate synthase (EC 2.7.8.26), encoded by unknown gene.
- Cobalt-precorrin 8 <=> Cobyrinate in the cyrosol. precorrin-8X methylmutase (EC 5.4.1.2), no gene assigned.
- 2 H+ + Co2+ + Sirohydrochlorin <=> Cobalt-precorrin 2 in the cyrosol. sirohydrochlorin cobalt-lyase (EC 4.99.1.3), no gene assigned.
- S-Adenosyl-L-methionine + Precorrin 4 <=> H+ + S-Adenosyl-homocysteine + Precorrin 5 in the cyrosol. S-adenosyl-L-methionine:precorrin-4 C11 methyltransferase (EC 2.1.1.133), no gene assigned.
- H+ + Precorrin 2 + S-Adenosyl-L-methionine <=> S-Adenosyl-homocysteine + Precorrin 3A in the cyrosol. S-Adenosyl-L-methionine:precorrin-4 C20-methyltransferase (EC 2.1.1.130), no gene assigned.
- S-Adenosyl-L-methionine + Cobalt-precorrin 4 <=> S-Adenosyl-homocysteine + Cobalt-precorrin 5 in the cyrosol. cobalt-precorrin-4 methyltransferase (EC 2.1.1.133), no gene assigned.
- 4 H+ + O2 + 4 Fe2+ <=> 2 H2O + 4 fe3 in the cyrosol. Fe(II):oxygen oxidoreductase (EC 1.16.3.1), no gene assigned.
- H+ + L-Threonine phosphate => CO2 + (R)-1-Aminopropan-2-yl phosphate in the cyrosol. L-threonine-O-3-phosphate carboxy-lyase (EC 4.1.1.81), no gene assigned.
- H+ + ATP + L-Glutamate + tRNA-Glu => PPi + AMP + L-Glutamyl-tRNA-Glu in the cyrosol. L-Glutamate:tRNA(Glu) ligase (AMP-forming) (EC 6.1.1.17), no gene assigned.
- H+ + Precorrin 8 <=> Hydrogenobyrinate in the cyrosol. Precorrin 8X 11,12-methylmutase (EC 5.4.1.2), no gene assigned.
- ATP + Cobinamide => Adenosyl cobinamide + Triphosphate in the cyrosol. ATP:cobinamide Cobeta-adenosyltransferase (EC 2.5.1.17), encoded by unknown gene.
- GTP + Adenosyl cobinamide <=> H+ + GDP + Adenosyl cobinamide phosphate in the cyrosol. rxn04413 (EC 2.7.1.156), no gene assigned.
- H+ + GTP + Adenosyl cobinamide phosphate <=> PPi + Adenosylcobinamide-GDP in the cyrosol. Adenosyl cobinamide phosphate guanyltransferase (EC 2.7.7.62), no gene assigned.
- ATP + Adenosyl cobinamide <=> H+ + ADP + Adenosyl cobinamide phosphate in the cyrosol. Adenosyl cobinamide kinase (EC 2.7.1.156), no gene assigned.
- 2 5-Aminolevulinate => H+ + 2 H2O + Porphobilinogen in the cyrosol. 5-Aminolevulinate hydro-lyase(adding 5-aminolevulinate and (EC 4.2.1.24), encoded by unknown gene.
- H2O + 4 Porphobilinogen => 4 NH3 + Hydroxymethylbilane in the cyrosol. Porphobilinogen ammonia-lyase (polymerizing) (EC 2.5.1.61), encoded by unknown gene.
- Hydroxymethylbilane <=> H2O + UroporphyrinogenIII in the cyrosol. Hydroxymethylbilane hydro-lyase(cyclizing) (EC 4.2.1.75), no gene assigned.
- 2 S-Adenosyl-L-methionine + UroporphyrinogenIII => 2 H+ + 2 S-Adenosyl-homocysteine + Precorrin 2 in the cyrosol. S-Adenosyl-L-methionine:uroporphyrin-III C-methyltransferase (EC 2.1.1.107), encoded by unknown gene.
- 4 H+ + UroporphyrinogenIII => 4 CO2 + CoproporphyrinogenIII in the cyrosol. Uroporphyrinogen-III carboxy-lyase (EC 4.1.1.37), encoded by unknown gene.
- 2 H+ + O2 + CoproporphyrinogenIII => 2 CO2 + 2 H2O + ProtoporphyrinogenIX in the cyrosol. Coproporphyrinogen:oxygen oxidoreductase(decarboxylating) (EC 1.3.3.3), encoded by unknown gene.
- 3 O2 + 2 ProtoporphyrinogenIX => 6 H2O + 2 Protoporphyrin in the cyrosol. Protoporphyrinogen-IX:oxygen oxidoreductase (EC 1.3.3.4), encoded by unknown gene.
- Fe2+ + Protoporphyrin => 2 H+ + Heme in the cyrosol. Protoporphyrin ferro-lyase (EC 4.99.1.1), encoded by unknown gene.
- Sirohydrochlorin + Fe2+ => 2 H+ + Siroheme in the cyrosol. S-Adenosyl-L-methionine:uroporphyrin-III C-methyltransferase (EC 4.99.1.4), encoded by unknown gene.
- ADP + Phosphate + Chlorophyllide => ATP + Protochlorophyllide in the cyrosol. rxn04160 (EC 1.18.-.-), encoded by unknown gene.
- 2 H+ + NADPH + Protochlorophyllide => NADP + Chlorophyllide in the cyrosol. Chlorophyllide-a:NADP+ 7,8-oxidoreductase (EC 1.3.1.33), encoded by unknown gene.

Subsystem: Porphyrin and chlorophyll metabolism